# Cardiolipin Biosynthesis CL(14:1(11Z)/14:1(9Z)/16:1(11Z)/26:1(11Z)) (SMP0008744, PW009602)

Organism: Saccharomyces cerevisiae
Category: Metabolite Pathway / Metabolic

## Description
The biosynthesis of cardiolipin (CL) begins in the endoplasmic reticulum. Glycerone phosphate interacts with an NADPH resulting in the release of NADP and glycerol 3-phosphate. Glycerol 3-phosphate reacts with glycerol-3-phosphate O-acyltransferase resulting in the release of 1-acyl-sn-glycerol 3-phosphate (lysophosphatidic acid or LysoPA). The resulting compound reacts with an acyl-CoA via lysophosphatidate acyltransferase, resulting in the release of a phosphatidic acid (PA or 1,2-diacyl-sn-glycerol 3-phosphate). Phosphatidic acid is transported to the mitochondrial outer membrane. Once in, it gets transported into the mitochondrial inner membrane. The phosphatidic acid reacts with cytidine triphosphate through a phosphatidate cytidyltransferase resulting in the release of a CDP-diacylglycerol (CDP-DG). The resulting compound reacts with a glycerol 3-phosphate through a CDP-diacylglycerol-glycerol-3-phosphate 3-phosphatidyltransferase resulting in the release of cytidine monophosphate and phosphatidylglycerophosphate (PGP). PGP reacts with phosphatidylglycerophosphatase GEP4 resulting in the release of phosphatidylglycerol (PG). PG reacts with a CDP-DG through a cardiolipin synthase resulting in the release of CL and cytidine monophosphate. Cardiolipin remodelling begins with the removal of an acyl chain to form 1-monolysocardiolipin (1-MLCL) via the lipase Cld1p. This is followed by the enzyme Taz1p transferring an acyl chain from a phospholipid (e.g. phosphatidylcholine) to reform cardiolipin.

## Reactions
1. Hydrogen Ion + Glycerone phosphate + NADPH => NADP + Glycerol 3-phosphate
2. (2E)-Hexadecenoyl-CoA + Glycerol 3-phosphate => Coenzyme A + 1-palmitoylglycerol 3-phosphate; catalysed by Glycerol-3-phosphate O-acyltransferase (GPT2, SCT1)
3. Palmityl-CoA + 1-palmitoylglycerol 3-phosphate => Coenzyme A + PA(14:1(11Z)/14:1(9Z)); catalysed by oleoyl-CoA: lysophosphatidate acyltransferase (LOA1, ALE1, TGL4, SLC1, TGL5)
4. Transport: PA(14:1(11Z)/14:1(9Z)) [Mitochondrial Outer Membrane] => PA(14:1(11Z)/14:1(9Z)) [Inner Membrane]; transporter: Ups1/Mdm35p heterodimer (UPS1, MDM35)
5. Transport: PA(14:1(11Z)/14:1(9Z)) [Endoplasmic Reticulum] => PA(14:1(11Z)/14:1(9Z)) [Mitochondrial Outer Membrane]; transporter: ERMES COMPLEX (MMM1, MDM12, MDM10, MDM34)
6. PA(14:1(11Z)/14:1(9Z)) + Cytidine triphosphate + Hydrogen Ion => CDP-DG(14:1(11Z)/14:1(9Z)) + Pyrophosphate; catalysed by Phosphatidate cytidylyltransferase (CDS1, TAM41); EC 2.7.7.41
7. CDP-DG(14:1(11Z)/14:1(9Z)) + Glycerol 3-phosphate => Cytidine monophosphate + PGP(16:0/16:0) + Hydrogen Ion; catalysed by CDP-diacylglycerol--glycerol-3-phosphate 3-phosphatidyltransferase (PGS1); EC 2.7.8.5
8. Water + PGP(16:0/16:0) => PG(16:0/16:0) + Phosphate; catalysed by Phosphatidylglycerophosphatase GEP4, mitochondrial (GEP4); EC 3.1.3.27
9. PG(16:0/16:0) + CDP-DG(16:1(11Z)/26:1(11Z)) => Cytidine monophosphate + Hydrogen Ion + CL(14:1(11Z)/14:1(9Z)/16:1(11Z)/26:1(11Z)); catalysed by Cardiolipin synthase (CMP-forming) (CRD1); EC 2.7.8.41
10. CL(14:1(11Z)/14:1(9Z)/16:1(11Z)/26:1(11Z)) => CL(14:1(11Z)/14:1(9Z)/16:1(11Z)/26:1(11Z)) (the change is not specified)
11. CL(14:1(11Z)/14:1(9Z)/16:1(11Z)/26:1(11Z)) => 1-MLCL(0:0/16:0/16:0/16:0); catalysed by lipase Cldp1 (CENPK1137D_3078)
12. 1-MLCL(0:0/16:0/16:0/16:0) => 2-MLCL(16:0/16:0/16:0/0:0)
13. 2-MLCL(16:0/16:0/16:0/0:0) => 2-MLCL(16:0/16:0/16:0/0:0) (the change is not specified)
14. 2-MLCL(16:0/16:0/16:0/0:0) => CL(14:1(11Z)/14:1(9Z)/16:1(11Z)/26:1(11Z)); catalysed by transacylase Taz1p (CENPK1137D_1833)

## Proteins
Glycerol-3-phosphate O-acyltransferase 2 (GPT2, P36148); Glycerol-3-phosphate O-acyltransferase 1 (SCT1, P32784); acyl-CoA:lyso-phospholipid acyltransferase (ALE1, Q08548); Probable 1-acyl-sn-glycerol-3-phosphate acyltransferase (SLC1, P33333); Lipase 4 (TGL4, P36165); Lysophosphatidic acid:oleoyl-CoA acyltransferase 1 (LOA1, Q06508); Lipase 5 (TGL5, Q12043); CDP-diacylglycerol--glycerol-3-phosphate 3-phosphatidyltransferase (PGS1, P25578); Phosphatidate cytidylyltransferase, mitochondrial (TAM41, P53230); Phosphatidylglycerophosphatase GEP4, mitochondrial (GEP4, P38812); Protein UPS1, mitochondrial (UPS1, Q05776); Mitochondrial distribution and morphology protein 34 (MDM34, P53083); Phosphatidate cytidylyltransferase (CDS1, P38221); Mitochondrial distribution and morphology protein 35 (MDM35, O60200); Maintenance of mitochondrial morphology protein 1 (MMM1, P41800); Mitochondrial distribution and morphology protein 10 (MDM10, P18409); Mitochondrial distribution and morphology protein 12 (MDM12, Q92328); Cardiolipin synthase (CMP-forming) (CRD1, Q07560); lipase Cldp1 (CENPK1137D_3078, N1P9W4); transacylase Taz1p (CENPK1137D_1833, N1NWI7)

## Metabolites
(2E)-Hexadecenoyl-CoA; 1-MLCL(0:0/16:0/16:0/16:0); 1-palmitoylglycerol 3-phosphate; 2-MLCL(16:0/16:0/16:0/0:0); CDP-DG(14:1(11Z)/14:1(9Z)); CDP-DG(16:1(11Z)/26:1(11Z)); CL(14:1(11Z)/14:1(9Z)/16:1(11Z)/26:1(11Z)); Coenzyme A; Cytidine monophosphate; Cytidine triphosphate; Glycerol 3-phosphate; Glycerone phosphate; Hydrogen Ion; NADP; NADPH; PA(14:1(11Z)/14:1(9Z)); PG(16:0/16:0); PGP(16:0/16:0); Palmityl-CoA; Phosphate; Pyrophosphate; Water

## References
PMID 8196651, PMID 7961476, PMID 15210723, PMID 7476212, PMID 8789261, PMID 9169874, PMID 11544256, PMID 8196765, PMID 24374639, PMID 7608137, PMID 1332308, PMID 8972579, PMID 8203164